One subsystem of Path2Models BMID000000140924, a genome-scale metabolic model of Thermoanaerobacter italicus (strain DSM 9252 / Ab9): 6 reactions and 20 genes.
The model assigns no subsystems; reactions are grouped by the KEGG pathway of their KEGG reaction, so a group may be only a fragment of its pathway. Arrows are two-way because the pipeline did not curate directions.

reaction | equation | compartment | EC | gene rule | PMID
UDP-N-acetylmuramoyl-L-alanine:D-glutamate ligase(ADP-forming) | H(+) + ADP + phosphate + UDP-N-acetylmuramoyl-L-alanyl-D-glutamate(4-) <=> UDP-N-acetylmuramoyl-L-alaninate(3-) + ATP + D-glutamate | intracellular | 6.3.2.9 | Thit_1484 or MetaCyc_GHTM_1526_MONOMER | -
glutamate racemase | L-glutamate <=> D-glutamate | intracellular | 5.1.1.3 | Thit_0578 or MetaCyc_GHTM_597_MONOMER | -
UDP-N-acetylmuramate:L-alanine ligase (ADP-forming) | H(+) + UDP-N-acetylmuramoyl-L-alaninate(3-) + ADP + phosphate <=> ATP + L-alanine zwitterion + UDP-N-acetyl-alpha-D-muramate | intracellular | 6.3.2.8 | Thit_2243 or MetaCyc_GHTM_2315_MONOMER | -
L-Glutamine amidohydrolase | H2O + L-glutamine zwitterion <=> NH4(+) + L-glutamate | intracellular | 1.4.1.13, 1.4.7.1, 3.5.1.2, 3.5.1.38, 4.3.3.6, 6.3.5.4, 6.3.5.5 | Thit_0783 or Thit_1275 or MetaCyc_GHTM_570_MONOMER or MetaCyc_GHTM_571_MONOMER or MetaCyc_GHTM_894_MONOMER or MetaCyc_GHTM_2239_MONOMER or MetaCyc_GHTM_2240_MONOMER or MetaCyc_GHTM_2251_MONOMER or MetaCyc_GHTM_505_MONOMER or MetaCyc_GHTM_1306_MONOMER | -
L-glutamate:NAD+ oxidoreductase (deaminating) | H2O + NAD(+) + L-glutamate <=> H(+) + NADH(2-) + NH4(+) + 2-oxoglutarate | intracellular | 1.4.1.2, 1.4.1.3, 1.4.1.4 | Thit_1139 or Thit_0552 or Thit_1162 or Thit_2179 | -
L-Glutamate:NADP+ oxidoreductase (deaminating) | H2O + NADP(+) + L-glutamate <=> H(+) + NH4(+) + 2-oxoglutarate + NADPH | intracellular | 1.4.1.13, 1.4.1.2, 1.4.1.3, 1.4.1.4 | Thit_0552 or Thit_1139 or Thit_1162 or Thit_2179 or MetaCyc_GHTM_570_MONOMER or MetaCyc_GHTM_2251_MONOMER or MetaCyc_GHTM_1306_MONOMER | -

Genes: Thit_1139, Thit_0552, Thit_1162, Thit_2179, Thit_2243, MetaCyc_GHTM_2315_MONOMER, Thit_1484, MetaCyc_GHTM_1526_MONOMER, Thit_0578, MetaCyc_GHTM_597_MONOMER, Thit_0783, Thit_1275, MetaCyc_GHTM_570_MONOMER, MetaCyc_GHTM_571_MONOMER, MetaCyc_GHTM_894_MONOMER, MetaCyc_GHTM_2239_MONOMER, MetaCyc_GHTM_2240_MONOMER, MetaCyc_GHTM_2251_MONOMER, MetaCyc_GHTM_505_MONOMER, MetaCyc_GHTM_1306_MONOMER

Subsystem: D-Glutamine and D-glutamate metabolism